Cardiolipin Biosynthesis CL(a-13:0/18:2(9Z,11Z)/a-15:0/i-19:0)[rac] (PW624519)

Organism: Rattus norvegicus
Category: Metabolic
Propagated by homology from PW357599

Summary:
Cardiolipin (CL) is an important component of the inner mitochondrial membrane where it constitutes about 20% of the total lipid composition. It is essential for the optimal function of numerous enzymes that are involved in mitochondrial energy metabolism (Wikipedia). Cardiolipin biosynthesis occurs mainly in the mitochondria, but there also exists an alternative synthesis route for CDP-diacylglycerol that takes place in the endoplasmic reticulum. This second route may supplement this pathway. All membrane-localized enzymes are coloured dark green in the image. First, dihydroxyacetone phosphate (or glycerone phosphate) from glycolysis is used by the cytosolic enzyme glycerol-3-phosphate dehydrogenase [NAD(+)] to synthesize sn-glycerol 3-phosphate. Second, the mitochondrial outer membrane enzyme glycerol-3-phosphate acyltransferase esterifies an acyl-group to the sn-1 position of sn-glycerol 3-phosphate to form 1-acyl-sn-glycerol 3-phosphate (lysophosphatidic acid or LPA). Third, the enzyme 1-acyl-sn-glycerol-3-phosphate acyltransferase converts LPA into phosphatidic acid (PA or 1,2-diacyl-sn-glycerol 3-phosphate) by esterifying an acyl-group to the sn-2 position of the glycerol backbone. PA is then transferred to the inner mitochondrial membrane to continue cardiolipin synthesis. Fourth, magnesium-dependent phosphatidate cytidylyltransferase catalyzes the conversion of PA into CDP-diacylglycerol. Fifth, CDP-diacylglycerol--glycerol-3-phosphate 3-phosphatidyltransferase synthesizes phosphatidylglycerophosphate (PGP). Sixth, phosphatidylglycerophosphatase and protein-tyrosine phosphatase dephosphorylates PGP to form phosphatidylglycerol (PG). Last, cardiolipin synthase catalyzes the synthesis of cardiolipin by transferring a phosphatidyl group from a second CDP-diacylglycerol to PG. It requires a divalent metal cation cofactor.

Proteins:
Glycerol-3-phosphate dehydrogenase [NAD(+)], cytoplasmic (Gpd1, Q5I0F4); Phosphatidate cytidylyltransferase 2 (Cds2, Q91XU8); Phosphatidylglycerophosphatase and protein-tyrosine phosphatase 1 (Ptpmt1, P0C089); Glycerol-3-phosphate acyltransferase; 1-Acyl-sn-glycerol-3-phosphate acyltransferase epsilon; CDP-diacylglycerol--glycerol-3-phosphate 3-phosphatidyltransferase, mitochondrial; Cardiolipin synthase

Genes in the diagram:
Gpd1l, Gpat2, Agpat3, Pgs1, Crls1

Metabolites:
(9Z,11Z)-Octadecadienoyl-CoA; Anteisotridecanoyl-CoA; CDP-DG(a-13:0/18:2(9Z,11Z)); CDP-DG(a-15:0/i-19:0); Coenzyme A; Cytidine monophosphate; Cytidine triphosphate; Dihydroxyacetone phosphate; Glycerol 3-phosphate; Hydrogen Ion; LysoPA(a-13:0/0:0); NAD; NADH; PA(a-13:0/18:2(9Z,11Z)); PG(16:0/16:0); PGP(a-13:0/18:2(9Z,11Z)); Phosphate; Pyrophosphate; Water

Reactions among these elements:
1. Dihydroxyacetone phosphate + NADH => Glycerol 3-phosphate + NAD; catalysed by Glycerol-3-phosphate dehydrogenase [NAD(+)], cytoplasmic
2. Anteisotridecanoyl-CoA + Glycerol 3-phosphate => Coenzyme A + LysoPA(a-13:0/0:0); catalysed by Glycerol-3-phosphate acyltransferase
3. LysoPA(a-13:0/0:0) + (9Z,11Z)-Octadecadienoyl-CoA => PA(a-13:0/18:2(9Z,11Z)) + Coenzyme A; catalysed by 1-Acyl-sn-glycerol-3-phosphate acyltransferase epsilon
4. Cytidine triphosphate + PA(a-13:0/18:2(9Z,11Z)) => Pyrophosphate + CDP-DG(a-13:0/18:2(9Z,11Z)); catalysed by Phosphatidate cytidylyltransferase 2
5. CDP-DG(a-13:0/18:2(9Z,11Z)) + Glycerol 3-phosphate => PGP(a-13:0/18:2(9Z,11Z)) + Cytidine monophosphate; catalysed by CDP-diacylglycerol--glycerol-3-phosphate 3-phosphatidyltransferase, mitochondrial